Gut microbiome atlas model msp_0738: Glycine, serine and threonine metabolism
Organism: Prevotella sp. UBA2874 (metagenomic species pangenome msp_0738)
24 reactions.
The model file names no subsystems; reactions are grouped by the subsystem or pathway that their identifiers have in BiGG, VMH, KEGG or MetaCyc, so a group may be only a fragment of its pathway.

1. ATP:L-aspartate 4-phosphotransferase, EC 2.7.2.4
   ATP + L-Aspartate + H+ <-> ADP + 4-Phospho-L-aspartate  (cytosol)

2. L-Aspartate-4-semialdehyde:NADP+ oxidoreductase (phosphorylating), EC 1.2.1.11
   NADP + Phosphate + L-Aspartate4-semialdehyde <-> NADPH + 4-Phospho-L-aspartate  (cytosol)

3. L-O-Phosphoserine phosphohydrolase, EC 3.1.3.3
   H2O + phosphoserine -> Phosphate + L-Serine + H+  (cytosol)

4. L-serine ammonia-lyase, EC 4.2.1.13, 4.3.1.15, 4.3.1.17, 4.3.1.19
   L-Serine -> NH3 + Pyruvate  (cytosol)

5. L-Serine:glyoxylate aminotransferase, EC 2.6.1.45
   Glyoxalate + L-Serine <-> Glycine + Hydroxypyruvate  (cytosol)

6. L-Threonine acetaldehyde-lyase, EC 4.1.2.5
   Glycine + Acetaldehyde -> L-Threonine  (cytosol)

7. 5,10-Methylenetetrahydrofolate:glycine hydroxymethyltransferase, EC 2.1.2.1
   H2O + Glycine + 5-10-Methylenetetrahydrofolate <-> L-Serine + Tetrahydrofolate  (cytosol)

8. L-Serine hydro-lyase (adding indoleglycerol-phosphate), EC 4.2.1.20
   L-Serine + Indoleglycerol phosphate -> H2O + L-Tryptophan + Glyceraldehyde3-phosphate  (cytosol)

9. L-Serine hydro-lyase (adding homocysteine), EC 4.2.1.22
   L-Serine + H2S -> H2O + L-Cysteine  (cytosol)

10. L-Cystathionine Lysteine-lyase (deaminating), EC 4.4.1.1
   H2O + Cystathionine <-> NH3 + L-Cysteine + 2-Oxobutyrate  (cytosol)

11. CDPdiacylglycerol:L-serine 3-O-phosphatidyltransferase, EC 2.7.8.8
   L-Serine + CDP-diacylglycerol -> CMP + H+ + ps_BS  (cytosol)

12. S-aminomethyldihydrolipoylprotein:(6S)-tetrahydrofolate, EC 2.1.2.10
   Tetrahydrofolate + S-Aminomethyldihydrolipoylprotein <-> NH3 + 5-10-Methylenetetrahydrofolate + Dihydrolipolprotein  (cytosol)

13. dihydrolipoylprotein:NAD+ oxidoreductase, EC 1.8.1.4
   NAD + Dihydrolipolprotein <-> NADH + H+ + Lipoylprotein  (cytosol)

14. glycine:lipoylprotein oxidoreductase (decarboxylating and, EC 1.4.4.2
   Glycine + H+ + Lipoylprotein -> CO2 + S-Aminomethyldihydrolipoylprotein  (cytosol)

15. D-Glycerate:NADP+ 2-oxidoreductase, EC 1.1.1.26, 1.1.1.29, 1.1.1.81
   NADH + H+ + Hydroxypyruvate -> NAD + Glycerate  (cytosol)

16. D-Glycerate:NADP+ 2-oxidoreductase, EC 1.1.1.79, 1.1.1.81
   NADPH + H+ + Hydroxypyruvate -> NADP + Glycerate  (cytosol)

17. O-Phospho-L-homoserine phospho-lyase (adding water), EC 4.2.3.1, 4.2.99.2
   H2O + O-Phospho-L-homoserine -> Phosphate + H+ + L-Threonine  (cytosol)

18. L-Homoserine:NAD+ oxidoreductase, EC 1.1.1.3
   NADH + H+ + L-Aspartate4-semialdehyde -> NAD + L-Homoserine  (cytosol)

19. L-Homoserine:NADP+ oxidoreductase, EC 1.1.1.3
   NADPH + H+ + L-Aspartate4-semialdehyde -> NADP + L-Homoserine  (cytosol)

20. L-Allothreonine acetaldehyde-lyase, EC 4.1.2.5
   L-Allothreonine -> Glycine + Acetaldehyde  (cytosol)

21. 3-Phospho-D-glycerate:NAD+ 2-oxidoreductase, EC 1.1.1.95
   NADH + H+ + 3-Phosphonooxypyruvate -> NAD + 3-Phosphoglycerate  (cytosol)

22. 3-Phosphoserine:2-oxoglutarate aminotransferase, EC 2.6.1.52
   2-Oxoglutarate + phosphoserine <-> L-Glutamate + 3-Phosphonooxypyruvate  (cytosol)

23. L-2,4-diaminobutyrate:2-oxoglutarate 4-aminotransferase, EC 2.6.1.76
   L-Glutamate + L-Aspartate4-semialdehyde <-> 2-Oxoglutarate + L-2,4-Diaminobutyrate  (cytosol)

24. L-2,4-diaminobutanoate carboxy-lyase, EC 4.1.1.86
   H+ + L-2,4-Diaminobutyrate -> CO2 + 1,3-Propanediamine  (cytosol)